KBase model GCF_000960975.1: Valine, leucine and isoleucine degradation
Organism: Martelella endophytica
9 reactions and 6 genes.
The model file names no subsystems; reactions are grouped by the subsystem or pathway that their identifiers have in BiGG, VMH, KEGG or MetaCyc, so a group may be only a fragment of its pathway.

reaction | equation | compartment | EC | gene rule | PMID
(2S,3S)-3-hydroxy-2-methylbutanoyl-CoA:NAD+ oxidoreductase | NAD + 2-methyl-3-hydroxy-butyryl-CoA <=> NADH + H+ + 2-Methylacetoacetyl-CoA | cytosol | 1.1.1.178, 1.1.1.35 | TM49_RS22210 and TM49_RS17850 | -
acetyl-CoA:propanoyl-CoA 2-C-acetyltransferase | Acetyl-CoA + Propionyl-CoA <=> CoA + 2-Methylacetoacetyl-CoA | cytosol | 2.3.1.16, 2.3.1.9 | TM49_RS17855 | -
L-Isoleucine:2-oxoglutarate aminotransferase | 2-Oxoglutarate + L-Isoleucine <=> L-Glutamate + 3MOP | cytosol | 2.6.1.42 | TM49_RS20255 | -
L-Valine:2-oxoglutarate aminotransferase | 2-Oxoglutarate + L-Valine <=> L-Glutamate + 3-Methyl-2-oxobutanoate | cytosol | 2.6.1.42, 2.6.1.6 | TM49_RS20255 | -
L-Leucine:2-oxoglutarate aminotransferase | 2-Oxoglutarate + L-Leucine <=> L-Glutamate + 4MOP | cytosol | 2.6.1.42, 2.6.1.6, 2.6.1.67 | TM49_RS20255 | -
(S)-3-Hydroxyisobutyryl-CoA hydro-lyase | H2O + Methacrylyl-CoA <=> (S)-3-Hydroxyisobutyryl-CoA | cytosol | 4.2.1.17 | TM49_RS12060 | -
(2S,3S)-3-Hydroxy-2-methylbutanoyl-CoA hydro-liase | 2-methyl-3-hydroxy-butyryl-CoA <=> H2O + Tiglyl-CoA | cytosol | 4.2.1.17 | TM49_RS12060 or TM49_RS17850 | -
Branched-chain acyl-CoA dehydrogenase | FADH2 + Tiglyl-CoA => FAD + H+ + 2-Methylbutyryl-CoA | cytosol | 1.3.99.12 | - | -
L-Alanine:3-oxopropanoate aminotransferase | L-Alanine + 3-Oxo-2-methylpropanoate <=> Pyruvate + L-3-Amino-isobutyrate | cytosol | 2.6.1.18 | TM49_RS08275 | -